One subsystem of Bacteroides finegoldii DSM 17565 (cgj-tang/MAMBO_MCMC_run), a genome-scale metabolic model of Bacteroides finegoldii DSM 17565: 13 reactions and 13 genes.
The model file names no subsystems; reactions are grouped by the subsystem or pathway that their identifiers have in BiGG, VMH, KEGG or MetaCyc, so a group may be only a fragment of its pathway.

reaction | equation | compartment | EC | gene rule | PMID
aconitase | Citrate <=> Isocitrate | cytosol | 4.2.1.3 | 483215.6.peg.1545 | -
aconitase (half-reaction B, Isocitrate hydro-lyase) | cis-Aconitate + H2O <=> Isocitrate | cytosol | 4.2.1.3 | 0000000.0.peg.1545 | -
isocitrate dehydrogenase (NADP) | Isocitrate + NADP+ => 2-Oxoglutarate + CO2 + NADPH | cytosol | 1.1.1.42 | 483215.6.peg.1544 | -
aconitase (half-reaction A, Citrate hydro-lyase) | Citrate <=> cis-Aconitate + H2O | cytosol | 4.2.1.3 | 0000000.0.peg.1545 | -
Oxaloacetate synthase, reversible | Citrate + CoA + H+ <=> Acetyl-CoA + H2O + Oxaloacetate | cytosol | 2.3.3.1, 2.3.3.3, 4.1.3.7 | 483215.6.peg.1543 | -
malate dehydrogenase | (S)-malate(2-) + NAD+ <=> H+ + NADH + Oxaloacetate | cytosol | 1.1.1.37 | 483215.6.peg.3336 or 483215.6.peg.743 | -
phosphoenolpyruvate carboxykinase | ATP + Oxaloacetate <=> ADP + CO2 + Phosphoenolpyruvate | cytosol | 4.1.1.49 | 483215.6.peg.163 | -
fumarate reductase | Fumarate + Menaquinol 8 => Menaquinone 8 + Succinate | cytosol | 1.3.99.1 | 0000000.0.peg.2 and 0000000.0.peg.3 | -
succinate dehydrogenase (irreversible) (menaquinone8) | Menaquinone 8 + Succinate => Fumarate + Menaquinol 8 | cytosol | - | 483215.6.peg.2 and 483215.6.peg.3 and 483215.6.peg.4 | -
fumarate reductase | 2-Demethylmenaquinol 8 + Fumarate => 2-Demethylmenaquinone 8 + Succinate | cytosol | 1.3.99.1 | 0000000.0.peg.2 and 0000000.0.peg.3 | -
succinate dehydrogenase | FAD + Succinate <=> FADH2 + Fumarate | cytosol | 1.3.5.2 | 0000000.0.peg.2 and 0000000.0.peg.3 | -
fumarase | Fumarate + H2O <=> (S)-malate(2-) | cytosol | 4.2.1.2 | 483215.6.peg.3929 | -
succinyl-CoA synthetase (ADP-forming) | ATP + CoA + Succinate <=> ADP + phosphate + Succinyl-CoA | cytosol | 6.2.1.5 | - | -

Subsystem: Citric Acid Cycle